AGORA 1.03 Finegoldia magna ATCC 29328: Purine synthesis
Organism: Finegoldia magna ATCC 29328
11 reactions and 8 genes.

1. adenylsuccinate lyase (ADSL1r), EC 4.3.2.2
   N6-(1,2-Dicarboxyethyl)-AMP ⇌ AMP + Fumarate  (cytosol)
   Genes: 334413.6.peg.1571

2. adenylosuccinate lyase (ADSL2r), EC 4.3.2.2
   (S)-2-[5-Amino-1-(5-phospho-D-ribosyl)imidazole-4-carboxamido]succinate ⇌ 5-Amino-1-(5-Phospho-D-ribosyl)imidazole-4-carboxamide + Fumarate  (cytosol)
   Genes: 334413.6.peg.1571

3. Phosphoribosylaminoimidazolecarboxamide Formyltransferase (AICART), EC 2.1.2.3
   10-Formyltetrahydrofolate + 5-Amino-1-(5-Phospho-D-ribosyl)imidazole-4-carboxamide ⇌ 5-Formamido-1-(5-phospho-D-ribosyl)imidazole-4-carboxamide + 5,6,7,8-Tetrahydrofolate  (cytosol)
   Genes: 334413.6.peg.1573

4. IMP Cyclohydrolase (IMPC), EC 2.1.2.3, 3.5.4.10
   Water + IMP ⇌ 5-Formamido-1-(5-phospho-D-ribosyl)imidazole-4-carboxamide  (cytosol)
   Genes: 334413.6.peg.1573

5. Glutamine Phosphoribosyldiphosphate Amidotransferase (GLUPRT), EC 2.4.2.14
   L-glutamine + Water + 5-Phospho-alpha-D-ribose 1-diphosphate → L-glutamate(1-) + Diphosphate + 5-Phospho-beta-D-ribosylamine  (cytosol)
   Genes: 334413.6.peg.1575

6. phosphoribosylglycinamide synthetase (PRAGS)
   ATP + Glycine + 5-Phospho-beta-D-ribosylamine → ADP + N1-(5-Phospho-D-ribosyl)glycinamide + proton + hydrogenphosphate  (cytosol)
   Genes: 334413.6.peg.1572

7. phosphoribosylglycinamide formyltransferase, irreversible (GARFTi)
   10-Formyltetrahydrofolate + N1-(5-Phospho-D-ribosyl)glycinamide → N2-Formyl-N1-(5-phospho-D-ribosyl)glycinamide + proton + 5,6,7,8-Tetrahydrofolate  (cytosol)
   Genes: 334413.6.peg.1574

8. Phosphoribosylformylglycinamidine Synthase (PRFGS), EC 6.3.5.3
   ATP + N2-Formyl-N1-(5-phospho-D-ribosyl)glycinamide + L-glutamine + Water → ADP + 2-(Formamido)-N1-(5-phospho-D-ribosyl)acetamidine + L-glutamate(1-) + proton + hydrogenphosphate  (cytosol)
   Genes: 334413.6.peg.1572

9. phosphoribosylaminoimidazole synthase (PRAIS), EC 6.3.3.1
   ATP + 2-(Formamido)-N1-(5-phospho-D-ribosyl)acetamidine → ADP + 5-amino-1-(5-phospho-D-ribosyl)imidazole + 2 proton + hydrogenphosphate  (cytosol)
   Genes: 334413.6.peg.516

10. Phosphoribosylaminoimidazole carboxylase (AIRC4)
   5-amino-1-(5-phospho-D-ribosyl)imidazole + ATP + Bicarbonate → 5-amino-1-(5-phospho-D-ribosyl)imidazole-4-carboxylate + ADP + proton + hydrogenphosphate  (cytosol)
   Genes: 334413.6.peg.515

11. phosphoribosylaminoimidazolesuccinocarboxamide synthase (PRASCSi), EC 6.3.2.6
   5-amino-1-(5-phospho-D-ribosyl)imidazole-4-carboxylate + L-aspartate(1-) + ATP → (S)-2-[5-Amino-1-(5-phospho-D-ribosyl)imidazole-4-carboxamido]succinate + ADP + proton + hydrogenphosphate  (cytosol)
   Genes: 334413.6.peg.1576

Genes: 334413.6.peg.1571, 334413.6.peg.1573, 334413.6.peg.515, 334413.6.peg.1574, 334413.6.peg.1575, 334413.6.peg.1572, 334413.6.peg.516, 334413.6.peg.1576